One subsystem of SRR9220193.asm1 (Gibbons-Lab/2021_microbiome_course_data), a genome-scale metabolic model of an organism or community that the file does not name: 8 reactions and 6 genes.
The model file names no subsystems; reactions are grouped by the subsystem or pathway that their identifiers have in BiGG, VMH, KEGG or MetaCyc, so a group may be only a fragment of its pathway.

reaction | equation | compartment | EC | gene rule | PMID
DCMP deaminase | DCMP + H2O + H+ -> DUMP + Ammonium | cytosol | 3.5.4.12 | k141_180_34 | -
Dihydropyrimidinase | 5,6-dihydrouracil + H2O -> N-Carbamoyl-beta-alanine + H+ | cytosol | 3.5.2.2 | k141_23_35 | -
Pyrimidine-nucleoside phosphorylase (cytosine) | Cytosine + Alpha-D-Ribose 1-phosphate <-> Cytidine + Phosphate | cytosol | 2.4.2.2 | k141_55_23 | -
ITP:cytidine 5'-phosphotransferase | Cytidine + ITP -> CMP + H+ + IDP | cytosol | 2.7.1.48 | k141_92_48 | -
Pyruvate kinase(5) | H+ + IDP + Phosphoenolpyruvate -> ITP + Pyruvate | cytosol | 2.7.1.40 | k141_31_1 | -
Uridine kinase (ITP:Uridine) | ITP + Uridine -> H+ + IDP + UMP | cytosol | 2.7.1.48 | k141_92_48 | -
RNTR3_2 | CTP + Reduced FMN -> DCTP + FMN C17H19N4O9P + H2O | cytosol | - | k141_107_57 | -
RNTR4_2 | Reduced FMN + UTP -> DUTP + FMN C17H19N4O9P + H2O | cytosol | - | k141_107_57 | -

Genes: k141_180_34, k141_23_35, k141_92_48, k141_31_1, k141_55_23, k141_107_57

Subsystem: Pyrimidine metabolism